One subsystem of AGORA 1.03 Prevotella albensis DSM 11370, a genome-scale metabolic model of Prevotella albensis DSM 11370: 15 reactions and 13 genes.

1. S-adenosylhomocysteine nucleosidase reversible, EC 3.2.2.9
   S-Adenosyl-L-homocysteine + Water <=> Adenine + S-Ribosyl-L-homocysteine  (cytosol)
   Genes: g.207235.CDS.989 and g.207235.CDS.989

2. ribosylhomocysteinase
   Water + S-Ribosyl-L-homocysteine => L-homocysteine + D-ribose  (cytosol)

3. O-Acetyl-L-homoserine acetate-lyase
   O-Acetyl-L-homoserine + Reduced thioredoxin + thiosulfate(2-) <=> acetate + proton + L-homocysteine + Sulfite + Oxidized thioredoxin  (cytosol)
   Genes: g.207235.CDS.2163 or g.207235.CDS.472

4. cysteine synthase (Thiosulfate)
   O-Acetyl-L-serine + Reduced thioredoxin + thiosulfate(2-) <=> acetate + L-cysteine + proton + Sulfite + Oxidized thioredoxin  (cytosol)
   Genes: g.207235.CDS.654

5. Cystathionine Beta-Synthase, EC 4.2.1.22
   L-homocysteine + L-serine => L-cystathionine + Water  (cytosol)

6. Cystathionine G-Lyase, EC 4.4.1.1
   L-cystathionine + Water => 2-Oxobutanoate + L-cysteine + Ammonium  (cytosol)

7. Methionine Synthase, EC 2.1.1.13
   5-Methyltetrahydrofolate + L-homocysteine => proton + L-methionine + 5,6,7,8-Tetrahydrofolate  (cytosol)
   Genes: g.207235.CDS.1056 or g.207235.CDS.438

8. Methionine Adenosyltransferase, EC 2.5.1.6
   ATP + Water + L-methionine => S-Adenosyl-L-methionine + hydrogenphosphate + Diphosphate  (cytosol)
   Genes: g.207235.CDS.792

9. S-ribosylhomocysteine cleavage enzyme, EC 4.4.1.21
   S-Ribosyl-L-homocysteine => 4,5-dihydroxy-2,3-pentanedione + L-homocysteine  (cytosol)
   Genes: g.207235.CDS.1774

10. O-acetylhomoserine (thiol)-lyase, EC 2.5.1.49
   O-Acetyl-L-homoserine + Hydrogen sulfide => acetate + proton + L-homocysteine  (cytosol)
   Genes: g.207235.CDS.2163 or g.207235.CDS.472

11. homoserine O-succinyltransferase, EC 2.3.1.46
   L-homoserine + Succinyl-CoA => Coenzyme A + O-Succinyl-L-homoserine  (cytosol)
   Genes: g.207235.CDS.1180

12. O-succinylhomoserine lyase (H2S), irreversible, EC 2.5.1.-, 2.5.1.48
   Hydrogen sulfide + O-Succinyl-L-homoserine => proton + L-homocysteine + Succinate  (cytosol)
   Genes: g.207235.CDS.2163 or g.207235.CDS.472

13. Serine acetyltransferase (EC 2.3.1.30)
   Acetyl-CoA + L-serine => O-Acetyl-L-serine + Coenzyme A  (cytosol)
   Genes: g.207235.CDS.1699 or g.207235.CDS.754

14. cysteine synthase, EC 2.5.1.47, 2.5.1.65
   O-Acetyl-L-serine + Hydrogen sulfide => acetate + L-cysteine + proton  (cytosol)
   Genes: g.207235.CDS.654

15. L-Serine Ammonia-Lyase Ec:4.3.1.17
   L-serine => Ammonium + pyruvate  (cytosol)
   Genes: g.207235.CDS.2130 or g.207235.CDS.1940

Genes: g.207235.CDS.989, g.207235.CDS.2163, g.207235.CDS.472, g.207235.CDS.654, g.207235.CDS.1180, g.207235.CDS.792, g.207235.CDS.1056, g.207235.CDS.438, g.207235.CDS.1774, g.207235.CDS.1699, g.207235.CDS.754, g.207235.CDS.2130, g.207235.CDS.1940

Subsystem: Methionine and cysteine metabolism